Lipopolysaccharide biosynthesis in Escherichia coli DEC4D
Subsystem of AGORA2 Escherichia coli DEC4D, a genome-scale metabolic model of Escherichia coli DEC4D, version 2.01. It holds 30 reactions and 32 genes.

1. 3-deoxy-D-manno-octulosonic-acid 8-phosphate synthease, reversible, EC 2.5.1.55
   D-Arabinose 5-phosphate + H2O + Phosphoenolpyruvate <-> 3-Deoxy-D-manno-octulosonate 8-phosphate + phosphate  (cytosol)
   Genes: BC60_RS17305

2. 3-deoxy-manno-octulosonate-8-phosphatase, EC 3.1.3.45
   H2O + 3-Deoxy-D-manno-octulosonate 8-phosphate -> 3-Deoxy-D-manno-2-octulosonate + phosphate  (cytosol)
   Genes: BC60_RS06925

3. 3-deoxy-manno-octulosonate cytidylyltransferase, EC 2.7.7.38
   CTP + 3-Deoxy-D-manno-2-octulosonate -> CMP-3-deoxy-D-manno-octulosonate + Diphosphate  (cytosol)
   Genes: (WP_000011613.1 or BC60_RS20340) or (WP_000890958.1 or BC60_RS15905 or WP_000922446.1 or BC60_RS00165)

4. 3-deoxy-D-manno-octulosonic acid transferase, EC 2.4.99.13
   CMP-3-deoxy-D-manno-octulosonate + KDO-lipid IV(A) <-> CMP + H+ + KDO(2)-lipid IV(A)  (cytosol)

5. Endotoxin Synthesis (lauroyl transferase), EC 2.3.1.-
   Dodecanoyl-ACP (n-C12:0ACP) + KDO(2)-lipid IV(A) -> acyl carrier protein + KDO(2)-lipid IV(A) with laurate  (cytosol)
   Genes: BC60_RS19940 or BC60_RS11140 or BC60_RS18430 or BC60_RS13815

6. Endotoxin Synthesis (myristoyl transferase), EC 2.3.1.-
   KDO(2)-lipid IV(A) with laurate + Myristoyl-ACP (n-C14:0ACP) -> acyl carrier protein + KDO(2)-lipid (A)  (cytosol)
   Genes: WP_001358912.1

7. heptosyltransferase I (LPS core synthesis), EC 2.4.1.-
   ADP-L-glycero-D-manno-heptose + KDO(2)-lipid (A) -> ADP + H+ + heptosyl-kdo2-lipidA  (cytosol)
   Genes: BC60_RS04770

8. heptosyltransferase II (LPS core synthesis), EC 2.4.1.-
   ADP-L-glycero-D-manno-heptose + heptosyl-kdo2-lipidA -> ADP + H+ + heptosyl-heptosyl-kdo2-lipidA  (cytosol)
   Genes: BC60_RS04775

9. LPS heptose kinase I (LPS core synthesis), EC 2.7.1.166
   ATP + heptosyl-heptosyl-kdo2-lipidA -> ADP + H+ + phospho-heptosyl-heptosyl-kdo2-lipidA  (cytosol)
   Genes: BC60_RS04740

10. heptosyltransferase III (LPS core synthesis), EC 2.4.1.-
   ADP-L-glycero-D-manno-heptose + phospho-heptosyl-heptosyl-kdo2-lipidA -> ADP + H+ + heptosyl-phospho-heptosyl-heptosyl-kdo2-lipidA  (cytosol)

11. LPS heptose kinase II (LPS core synthesis), EC 2.7.1.167
   ATP + heptosyl-phospho-heptosyl-heptosyl-kdo2-lipidA -> ADP + H+ + phospho-heptosyl-phospho-heptosyl-heptosyl-kdo2-lipidA  (cytosol)

12. 3-deoxy-D-manno-octulosonic acid transferase III (LPS core biosynthesis), EC 2.4.99.12
   CMP-3-deoxy-D-manno-octulosonate + phospho-heptosyl-phospho-heptosyl-heptosyl-kdo2-lipidA -> CMP + H+ + kdo-phospho-heptosyl-phospho-heptosyl-heptosyl-kdo2-lipidA  (cytosol)

13. rhamnosyltransferase I (LPS core biosynthesis), EC 2.4.1.-
   dTDP-L-rhamnose + kdo-phospho-heptosyl-phospho-heptosyl-heptosyl-kdo2-lipidA -> dTDP + H+ + inner core oligosaccharide lipid A (E coli)  (cytosol)

14. glucosyltransferase I (LPS core synthesis), EC 2.4.1.-
   inner core oligosaccharide lipid A (E coli) + UDPglucose -> glucosyl-inner core oligosaccharide lipid A + H+ + UDP  (cytosol)
   Genes: BC60_RS04735

15. galactosyltransferase I (LPS core synthesis), EC 2.4.1.-
   glucosyl-inner core oligosaccharide lipid A + UDPglucose -> galactosyl-glucosyl-inner core oligosaccharide lipid A + H+ + UDP  (cytosol)

16. glucosyltransferase II (LPS core synthesis), EC 2.4.1.-
   galactosyl-glucosyl-inner core oligosaccharide lipid A + UDPglucose -> glucosyl-galactosyl-glucosyl-inner core oligosaccharide lipid A + H+ + UDP  (cytosol)
   Genes: BC60_RS04745

17. glucosyltransferase III (LPS core synthesis), EC 2.4.1.-
   glucosyl-galactosyl-glucosyl-inner core oligosaccharide lipid A + UDPglucose -> glucosyl-glucosyl-galactosyl-glucosyl-inner core oligosaccharide lipid A + H+ + UDP  (cytosol)

18. heptosyltransferase IV (LPS core synthesis), EC 2.4.1.56
   ADP-L-glycero-D-manno-heptose + glucosyl-glucosyl-galactosyl-glucosyl-inner core oligosaccharide lipid A -> ADP + core oligosaccharide lipid A + H+  (cytosol)
   Genes: BC60_RS04760

19. 3-deoxy-D-manno-octulosonic acid transferase, EC 2.4.99.12
   CMP-3-deoxy-D-manno-octulosonate + 2,3,23-Tetrakis(beta-hydroxymyristoyl)-D-glucosaminyl-1,6-beta-D-glucosamine 1,4-bisphosphate -> CMP + H+ + KDO-lipid IV(A)  (cytosol)

20. sedoheptulose 7-phosphate isomerase (reversible), EC 5.3.1.-
   Sedoheptulose 7-phosphate <-> D-Glycero-D-manno-heptose 7-phosphate  (cytosol)

21. D-glycero-D-manno-heptose 7-phosphate kinase, EC 2.7.1.167, 2.7.7.70
   ATP + D-Glycero-D-manno-heptose 7-phosphate -> ADP + D-Glycero-D-manno-heptose 1,7-bisphosphate + H+  (cytosol)

22. D-glycero-D-manno-heptose 1,7-bisphosphate phosphatase, EC 3.1.3.82, 3.1.3.83
   D-Glycero-D-manno-heptose 1,7-bisphosphate + H2O -> D-Glycero-D-manno-heptose 1-phosphate + phosphate  (cytosol)
   Genes: BC60_RS00035 or WP_001302045.1

23. D-glycero-D-manno-hepose 1-phosphate adenyltransferase, EC 2.7.1.167, 2.7.7.70
   ATP + D-Glycero-D-manno-heptose 1-phosphate + H+ -> ADP-D-glycero-D-manno-heptose + Diphosphate  (cytosol)

24. ADP-D-glycero-D-manno-heptose epimerase, EC 5.1.3.20
   ADP-D-glycero-D-manno-heptose -> ADP-L-glycero-D-manno-heptose  (cytosol)
   Genes: BC60_RS04780 or (WP_001301833.1 or WP_000017537.1)

25. dTDP-4-dehydrorhamnose reductase, reversible, EC 1.1.1.133
   dTDP-4-dehydro-6-deoxy-L-mannose(2-) + H+ + NADPH <-> dTDP-L-rhamnose + NADP+  (cytosol)

26. UDP-3-O-acetylglucosamine deacetylase, EC 3.5.1.108
   H2O + UDP-3-O-(3-hydroxytetradecanoyl)-N-acetylglucosamine -> Acetate + UDP-3-O-(3-hydroxytetradecanoyl)-D-glucosamine  (cytosol)
   Genes: BC60_RS00535 or WP_000595482.1

27. UDP-3-O-(3-hydroxymyristoyl)glucosamine acyltransferase, EC 2.3.1.191
   (R)-3-Hydroxytetradecanoyl-[acyl-carrier protein] + UDP-3-O-(3-hydroxytetradecanoyl)-D-glucosamine -> acyl carrier protein + H+ + UDP-2,3-bis(3-hydroxytetradecanoyl)glucosamine  (cytosol)
   Genes: BC60_RS00145

28. Lipid A disaccaride synthase, EC 2.4.1.182
   2,3-Bis(3-hydroxytetradecanoyl)-beta-D-glucosaminyl 1-phosphate + UDP-2,3-bis(3-hydroxytetradecanoyl)glucosamine -> H+ + Lipid A Disaccharide + UDP  (cytosol)
   Genes: BC60_RS00130 or WP_000139661.1

29. Tetraacyldisaccharide 4kinase, EC 2.7.1.130
   ATP + Lipid A Disaccharide -> ADP + H+ + 2,3,23-Tetrakis(beta-hydroxymyristoyl)-D-glucosaminyl-1,6-beta-D-glucosamine 1,4-bisphosphate  (cytosol)
   Genes: BC60_RS20355 or WP_000570541.1

30. UDP-sugar hydrolase, EC 3.6.1.45
   H2O + UDP-2,3-bis(3-hydroxytetradecanoyl)glucosamine -> 2 H+ + 2,3-Bis(3-hydroxytetradecanoyl)-beta-D-glucosaminyl 1-phosphate + UMP  (cytosol)
   Genes: BC60_RS22365

Genes: BC60_RS04780, WP_001301833.1, WP_000017537.1, BC60_RS19940, BC60_RS11140, BC60_RS18430, BC60_RS13815, WP_001358912.1, BC60_RS04735, BC60_RS04745, BC60_RS00035, WP_001302045.1, BC60_RS04740, BC60_RS04770, BC60_RS04775, BC60_RS04760, WP_000011613.1, BC60_RS20340, WP_000890958.1, BC60_RS15905, WP_000922446.1, BC60_RS00165, BC60_RS06925, BC60_RS17305, BC60_RS00130, WP_000139661.1, BC60_RS20355, WP_000570541.1, BC60_RS00145, BC60_RS00535, WP_000595482.1, BC60_RS22365